Pathway: Metabolic pathways - Nitrosospira multiformis (part 3 of 6)
KEGG pathway nmu01100
Organism: Nitrosospira multiformis (Prokaryotes > Bacteria > Betaproteobacteria > Nitrosospira)
Derived from the reference map by orthology, which does not show that the pathway is active here.

Adenine ribonucleotide biosynthesis, IMP => ADP,ATP (module M00049, complete in this genome)
Step 3: AMP <=> ADP. ATP + AMP <=> 2 ADP (R00127, EC 2.7.4.3). Catalysed by adenylate kinase: Nmul_A0741.
Step 4: ADP <=> ATP. ATP + NDP <=> ADP + Nucleoside triphosphate (R00331, EC 2.7.4.6). Catalysed by nucleoside-diphosphate kinase: Nmul_A2380.

Glycine cleavage system (module M00621, complete in this genome)
Step 1: Glycine + Lipoylprotein <=> [Protein]-S8-aminomethyldihydrolipoyllysine + CO2 (R03425, EC 1.4.4.2). Catalysed by glycine cleavage system P protein (glycine dehydrogenase) subunit 1: Nmul_A0212; glycine cleavage system P protein (glycine dehydrogenase) subunit 2: Nmul_A0210.
Step 2: [Protein]-S8-aminomethyldihydrolipoyllysine + Tetrahydrofolate <=> Dihydrolipoylprotein + 5,10-Methylenetetrahydrofolate + Ammonia (R04125, EC 2.1.2.10). Catalysed by glycine cleavage system T protein (aminomethyltransferase): Nmul_A0214.
Step 3: Dihydrolipoylprotein <=> Lipoylprotein. Dihydrolipoylprotein + NAD+ <=> Lipoylprotein + NADH + H+ (R03815, EC 1.8.1.4). Catalysed by dihydrolipoyl dehydrogenase: Nmul_A0515, Nmul_A0855, Nmul_A2075.
Step 4: From the substrate of step 2: Glycine + Tetrahydrofolate <=> Ammonia + 5,10-Methylenetetrahydrofolate. Glycine + Tetrahydrofolate + NAD+ <=> 5,10-Methylenetetrahydrofolate + Ammonia + CO2 + NADH + H+ (R01221, EC 1.4.1.27). Catalysed by glycine cleavage system P protein (glycine dehydrogenase) subunit 1: Nmul_A0212; glycine cleavage system P protein (glycine dehydrogenase) subunit 2: Nmul_A0210; dihydrolipoyl dehydrogenase: Nmul_A0515, Nmul_A0855, Nmul_A2075; glycine cleavage system T protein (aminomethyltransferase): Nmul_A0214; glycine cleavage system H protein: Nmul_A0213.

Leucine biosynthesis, 2-oxoisovalerate => 2-oxoisocaproate (module M00432, complete in this genome)
Step 1: 3-Methyl-2-oxobutanoic acid + Acetyl-CoA <=> alpha-Isopropylmalate. alpha-Isopropylmalate + CoA <=> Acetyl-CoA + 3-Methyl-2-oxobutanoic acid + H2O (R01213, EC 2.3.3.13). Catalysed by 2-isopropylmalate synthase: Nmul_A0453.
Step 2: alpha-Isopropylmalate => (2R,3S)-3-Isopropylmalate. alpha-Isopropylmalate <=> 2-Isopropylmaleate + H2O (R03968, EC 4.2.1.33). Catalysed by 3-isopropylmalate/(R)-2-methylmalate dehydratase large subunit: Nmul_A1921; 3-isopropylmalate/(R)-2-methylmalate dehydratase small subunit: Nmul_A1919. Then: (2R,3S)-3-Isopropylmalate <=> 2-Isopropylmaleate + H2O (R04001, EC 4.2.1.33). Catalysed by 3-isopropylmalate/(R)-2-methylmalate dehydratase large subunit: Nmul_A1921; 3-isopropylmalate/(R)-2-methylmalate dehydratase small subunit: Nmul_A1919.
Step 3: (2R,3S)-3-Isopropylmalate <=> 4-Methyl-2-oxopentanoate. (2R,3S)-3-Isopropylmalate + NAD+ <=> (2S)-2-Isopropyl-3-oxosuccinate + NADH + H+ (R04426, EC 1.1.1.85). Catalysed by 3-isopropylmalate dehydrogenase: Nmul_A1918. Then: 4-Methyl-2-oxopentanoate + CO2 <=> (2S)-2-Isopropyl-3-oxosuccinate (R01652). Non-enzymatic.

Fatty acid biosynthesis, initiation (module M00082, complete in this genome)
Step 1: Acetyl-CoA <=> Malonyl-CoA. ATP + Acetyl-CoA + HCO3- <=> ADP + Orthophosphate + Malonyl-CoA (R00742, EC 6.4.1.2). Catalysed by acetyl-CoA carboxylase, biotin carboxylase subunit: Nmul_A2752; acetyl-CoA carboxylase carboxyl transferase subunit alpha: Nmul_A1810; acetyl-CoA carboxylase carboxyl transferase subunit beta: Nmul_A1910; acetyl-CoA carboxylase biotin carboxyl carrier protein: Nmul_A2753.
Step 2: Malonyl-CoA <=> Malonyl-[acyl-carrier protein]. Malonyl-CoA + Acyl-carrier protein <=> CoA + Malonyl-[acyl-carrier protein] (R01626, EC 2.3.1.39). Catalysed by [acyl-carrier-protein] S-malonyltransferase: Nmul_A1073.
Step 3: From the substrate of step 1: Acetyl-CoA <=> Acetyl-[acyl-carrier protein]. Reaction R01624. No gene is listed for this step.
Step 4: Acetyl-[acyl-carrier protein] + Malonyl-[acyl-carrier protein] <=> Acetoacetyl-[acp]. Reaction R04355 (Nmul_A0398, Nmul_A1076), as in step 1 of module M00083.
  Alternative to steps 3-4: Acetyl-CoA + Malonyl-[acyl-carrier protein] <=> Acetoacetyl-[acp]. Acetyl-CoA + Malonyl-[acyl-carrier protein] <=> Acetoacetyl-[acp] + CoA + CO2 (R10707, EC 2.3.1.180). Catalysed by 3-oxoacyl-[acyl-carrier-protein] synthase III: Nmul_A1072.

dTDP-L-Rha biosynthesis, Glc-1P => dTDP-L-Rha (module M00793, complete in this genome)
Step 1: D-Glucose 1-phosphate <=> dTDP-glucose. dTTP + D-Glucose 1-phosphate <=> Diphosphate + dTDP-glucose (R02328, EC 2.7.7.24). Catalysed by glucose-1-phosphate thymidylyltransferase: Nmul_A0266.
Step 2: dTDP-glucose <=> dTDP-4-oxo-6-deoxy-D-glucose. dTDP-glucose <=> dTDP-4-oxo-6-deoxy-D-glucose + H2O (R06513, EC 4.2.1.46). Catalysed by dTDP-glucose 4,6-dehydratase: Nmul_A0264.
Step 3: dTDP-4-oxo-6-deoxy-D-glucose <=> dTDP-4-dehydro-beta-L-rhamnose (R06514, EC 5.1.3.13). Catalysed by dTDP-4-dehydrorhamnose 3,5-epimerase: Nmul_A0267.
Step 4: dTDP-4-dehydro-beta-L-rhamnose <=> dTDP-L-rhamnose. dTDP-L-rhamnose + NADP+ <=> dTDP-4-dehydro-beta-L-rhamnose + NADPH + H+ (R02777, EC 1.1.1.133). Catalysed by dTDP-4-dehydrorhamnose reductase: Nmul_A0265.

Lipoic acid biosynthesis, plants and bacteria, octanoyl-ACP => dihydrolipoyl-E2/H (module M00881, complete in this genome)
Step 1: Octanoyl-[acp] <=> [Lipoyl-carrier protein E2]-N6-octanoyl-L-lysine. Octanoyl-[acp] + Lipoyl-carrier protein E2 <=> [Lipoyl-carrier protein E2]-N6-octanoyl-L-lysine + Acyl-carrier protein (R12427, EC 2.3.1.181). Catalysed by lipoyl(octanoyl) transferase: Nmul_A1988.
Step 2: [Lipoyl-carrier protein E2]-N6-octanoyl-L-lysine <=> Enzyme N6-(dihydrolipoyl)lysine. [Lipoyl-carrier protein E2]-N6-octanoyl-L-lysine + [Fe-S] cluster scaffold protein carrying a [4Fe-4S]2+ cluster + 2 S-Adenosyl-L-methionine + 2 Reduced [2Fe-2S] ferredoxin + 8 H+ <=> Enzyme N6-(dihydrolipoyl)lysine + [Fe-S] cluster scaffold protein + 2 Hydrogen sulfide + 4 Fe2+ + 2 L-Methionine + 2 5'-Deoxyadenosine + 2 Oxidized [2Fe-2S] ferredoxin (R12423, EC 2.8.1.8). Catalysed by lipoyl synthase: Nmul_A1987.
Step 3: From the substrate of step 1: Octanoyl-[acp] <=> [Glycine cleavage system H]-N6-octanoyl-L-lysine. Octanoyl-[acp] + Glycine cleavage system H <=> [Glycine cleavage system H]-N6-octanoyl-L-lysine + Acyl-carrier protein (R12428, EC 2.3.1.181). Catalysed by lipoyl(octanoyl) transferase: Nmul_A1988.
Step 4: [Glycine cleavage system H]-N6-octanoyl-L-lysine <=> Dihydrolipoylprotein. [Glycine cleavage system H]-N6-octanoyl-L-lysine + [Fe-S] cluster scaffold protein carrying a [4Fe-4S]2+ cluster + 2 S-Adenosyl-L-methionine + 2 Reduced [2Fe-2S] ferredoxin + 8 H+ <=> Dihydrolipoylprotein + [Fe-S] cluster scaffold protein + 2 Hydrogen sulfide + 4 Fe2+ + 2 L-Methionine + 2 5'-Deoxyadenosine + 2 Oxidized [2Fe-2S] ferredoxin (R12424, EC 2.8.1.8). Catalysed by lipoyl synthase: Nmul_A1987.

UDP-GalNAcA biosynthesis, UDP-GlcNAc => UDP-GalNAcA (module M01036, complete in this genome)
Step 1: UDP-N-acetyl-alpha-D-glucosamine <=> UDP-N-acetyl-2-amino-2-deoxy-D-glucuronate. UDP-N-acetyl-alpha-D-glucosamine + 2 NAD+ + H2O <=> UDP-N-acetyl-2-amino-2-deoxy-D-glucuronate + 2 NADH + 2 H+ (R00421, EC 1.1.1.136). Catalysed by UDP-N-acetyl-D-glucosamine/UDP-N-acetyl-D-galactosamine dehydrogenase: Nmul_A0270.
Step 2: UDP-N-acetyl-2-amino-2-deoxy-D-glucuronate <=> UDP-N-acetyl-D-galactosaminuronic acid (R08706, EC 5.1.3.45). Catalysed by UDP-N-acetylglucosamine/UDP-N-acetyl-alpha-D-glucosaminouronate 4-epimerase: Nmul_A0271.
Step 3: From the substrate of step 1: UDP-N-acetyl-alpha-D-glucosamine <=> UDP-N-acetyl-D-galactosamine (R00418, EC 5.1.3.7). Catalysed by UDP-N-acetylglucosamine/UDP-N-acetyl-alpha-D-glucosaminouronate 4-epimerase: Nmul_A0271.
Step 4: UDP-N-acetyl-D-galactosamine <=> UDP-N-acetyl-D-galactosaminuronic acid. UDP-N-acetyl-D-galactosamine + 2 NAD+ + H2O <=> UDP-N-acetyl-D-galactosaminuronic acid + 2 NADH + 2 H+ (R06894, EC 1.1.1.-). Catalysed by UDP-N-acetyl-D-glucosamine/UDP-N-acetyl-D-galactosamine dehydrogenase: Nmul_A0270.

UDP-MurNAc biosynthesis, anhMurNAc => UDP-MurNAc (module M00996, complete in this genome)
Step 1: 1,6-Anhydro-N-acetyl-beta-muramate <=> N-Acetylmuramic acid 6-phosphate. ATP + 1,6-Anhydro-N-acetyl-beta-muramate + H2O <=> ADP + N-Acetylmuramic acid 6-phosphate (R12755, EC 2.7.1.170). Catalysed by anhydro-N-acetylmuramic acid kinase: Nmul_A0555.
Step 2: N-Acetylmuramic acid 6-phosphate <=> N-Acetylmuramate. N-Acetylmuramic acid 6-phosphate + H2O <=> N-Acetylmuramate + Orthophosphate (R11785, EC 3.1.3.105). Catalysed by N-acetyl-D-muramate 6-phosphate phosphatase: Nmul_A2185.
Step 3: N-Acetylmuramate <=> N-Acetylmuramic acid alpha-1-phosphate. N-Acetylmuramate + ATP <=> N-Acetylmuramic acid alpha-1-phosphate + ADP (R11024, EC 2.7.1.221). Catalysed by N-acetylmuramate 1-kinase: Nmul_A0126.
Step 4: N-Acetylmuramic acid alpha-1-phosphate <=> UDP-N-acetylmuramate. N-Acetylmuramic acid alpha-1-phosphate + UTP <=> UDP-N-acetylmuramate + Diphosphate (R11025, EC 2.7.7.99). Catalysed by N-acetyl-alpha-D-muramate 1-phosphate uridylyltransferase: Nmul_A0127.

Serine biosynthesis, glycerate-3P => serine (module M00020, complete in this genome)
Step 1: 3-Phospho-D-glycerate <=> 3-Phosphonooxypyruvate. 3-Phospho-D-glycerate + NAD+ <=> 3-Phosphonooxypyruvate + NADH + H+ (R01513, EC 1.1.1.95). Catalysed by D-3-phosphoglycerate dehydrogenase / 2-oxoglutarate reductase: Nmul_A0428, Nmul_A2191.
Step 2: 3-Phosphonooxypyruvate <=> O-Phospho-L-serine. O-Phospho-L-serine + 2-Oxoglutarate <=> 3-Phosphonooxypyruvate + L-Glutamate (R04173, EC 2.6.1.52). Catalysed by phosphoserine aminotransferase: Nmul_A2190.
Step 3: O-Phospho-L-serine <=> L-Serine. O-Phospho-L-serine + H2O <=> L-Serine + Orthophosphate (R00582, EC 3.1.3.3). Catalysed by phosphoserine phosphatase: Nmul_A0636.

Proline biosynthesis, glutamate => proline (module M00015, complete in this genome)
Step 1: L-Glutamate <=> L-Glutamyl 5-phosphate. ATP + L-Glutamate <=> ADP + L-Glutamyl 5-phosphate (R00239, EC 2.7.2.11). Catalysed by glutamate 5-kinase: Nmul_A1843.
Step 2: L-Glutamyl 5-phosphate <=> L-Glutamate 5-semialdehyde. L-Glutamate 5-semialdehyde + Orthophosphate + NADP+ <=> L-Glutamyl 5-phosphate + NADPH + H+ (R03313, EC 1.2.1.41). Catalysed by glutamate-5-semialdehyde dehydrogenase: Nmul_A0514.
Step 3: L-Glutamate 5-semialdehyde <=> (S)-1-Pyrroline-5-carboxylate. L-Glutamate 5-semialdehyde <=> (S)-1-Pyrroline-5-carboxylate + H2O (R03314). Non-enzymatic.
Step 4: (S)-1-Pyrroline-5-carboxylate <=> L-Proline. L-Proline + NADP+ <=> (S)-1-Pyrroline-5-carboxylate + NADPH + H+ (R01251, EC 1.5.1.2). Catalysed by pyrroline-5-carboxylate reductase: Nmul_A0581.

UDP-Glc biosynthesis, Glc => UDP-Glc (module M00549, complete in this genome)
Step 1: alpha-D-Glucose <=> alpha-D-Glucose 6-phosphate. Reaction R01786 (Nmul_A1872), as in step 1 of module M00001.
Step 2: alpha-D-Glucose 6-phosphate <=> D-Glucose 1-phosphate. D-Glucose 1-phosphate <=> alpha-D-Glucose 6-phosphate (R00959, EC 5.4.2.2). Catalysed by phosphoglucomutase: Nmul_A0467; phosphomannomutase / phosphoglucomutase: Nmul_A1062.
Step 3: D-Glucose 1-phosphate <=> UDP-glucose. UTP + D-Glucose 1-phosphate <=> Diphosphate + UDP-glucose (R00289, EC 2.7.7.9). Catalysed by UTP--glucose-1-phosphate uridylyltransferase: Nmul_A0648, Nmul_A0680.

Phosphatidylethanolamine (PE) biosynthesis, PA => PS => PE (module M00093, complete in this genome)
Step 1: Phosphatidate <=> CDP-diacylglycerol. CTP + Phosphatidate <=> Diphosphate + CDP-diacylglycerol (R01799, EC 2.7.7.41). Catalysed by phosphatidate cytidylyltransferase: Nmul_A0662.
Step 2: CDP-diacylglycerol <=> Phosphatidylserine. CDP-diacylglycerol + L-Serine <=> CMP + Phosphatidylserine (R01800, EC 2.7.8.8). Catalysed by CDP-diacylglycerol---serine O-phosphatidyltransferase: Nmul_A0470.
Step 3: Phosphatidylserine <=> Phosphatidylethanolamine. Phosphatidylserine <=> Phosphatidylethanolamine + CO2 (R02055, EC 4.1.1.65). Catalysed by phosphatidylserine decarboxylase: Nmul_A0681.

Arginine biosynthesis, ornithine => arginine (module M00844, complete in this genome)
Step 1: Carbamoyl phosphate + L-Ornithine <=> L-Citrulline. Carbamoyl phosphate + L-Ornithine <=> Orthophosphate + L-Citrulline (R01398, EC 2.1.3.3). Catalysed by ornithine carbamoyltransferase: Nmul_A1042.
Step 2: L-Citrulline + L-Aspartate <=> N-(L-Arginino)succinate. ATP + L-Citrulline + L-Aspartate <=> AMP + Diphosphate + N-(L-Arginino)succinate (R01954, EC 6.3.4.5). Catalysed by argininosuccinate synthase: Nmul_A1043.
Step 3: N-(L-Arginino)succinate <=> L-Arginine + Fumarate. N-(L-Arginino)succinate <=> Fumarate + L-Arginine (R01086, EC 4.3.2.1). Catalysed by argininosuccinate lyase: Nmul_A2328.

GDP-Man biosynthesis, Fru-6P => GDP-Man (module M01000, complete in this genome)
Step 1: D-Fructose 6-phosphate <=> D-Mannose 6-phosphate. D-Mannose 6-phosphate <=> D-Fructose 6-phosphate (R00772, EC 5.3.1.8). Catalysed by mannose-1-phosphate guanylyltransferase / mannose-6-phosphate isomerase: Nmul_A0261.
Step 2: D-Mannose 6-phosphate <=> D-Mannose 1-phosphate (R01818, EC 5.4.2.8). Catalysed by phosphomannomutase / phosphoglucomutase: Nmul_A1062.
Step 3: D-Mannose 1-phosphate <=> GDP-mannose. GTP + D-Mannose 1-phosphate <=> Diphosphate + GDP-mannose (R00885, EC 2.7.7.13). Catalysed by mannose-1-phosphate guanylyltransferase / mannose-6-phosphate isomerase: Nmul_A0261.

Cysteine biosynthesis, serine => cysteine (module M00021, complete in this genome)
Step 1: L-Serine <=> O-Acetyl-L-serine. L-Serine + Acetyl-CoA <=> O-Acetyl-L-serine + CoA (R00586, EC 2.3.1.30). Catalysed by serine O-acetyltransferase: Nmul_A2073.
Step 2: O-Acetyl-L-serine + Hydrogen sulfide <=> L-Cysteine. O-Acetyl-L-serine + Hydrogen sulfide <=> L-Cysteine + Acetate (R00897, EC 2.5.1.47). Catalysed by cysteine synthase: Nmul_A2072.

Glutathione biosynthesis, glutamate => glutathione (module M00118, complete in this genome)
Step 1: L-Glutamate <=> gamma-L-Glutamyl-L-cysteine. ATP + L-Glutamate + L-Cysteine <=> ADP + Orthophosphate + gamma-L-Glutamyl-L-cysteine (R00894, EC 6.3.2.2). Catalysed by glutamate---cysteine ligase: Nmul_A0216; glutamate---cysteine ligase / carboxylate-amine ligase: Nmul_A1548.
Step 2: gamma-L-Glutamyl-L-cysteine <=> Glutathione. ATP + gamma-L-Glutamyl-L-cysteine + Glycine <=> ADP + Orthophosphate + Glutathione (R00497, EC 6.3.2.3). Catalysed by glutathione synthase: Nmul_A0217.

Nitrification, ammonia => nitrite (module M00528, complete in this genome)
Step 1: Ammonia <=> Hydroxylamine. Ammonia + Oxygen + Ubiquinol <=> Hydroxylamine + H2O + Ubiquinone (R00148, EC 1.14.99.39). Catalysed by methane/ammonia monooxygenase subunit B: Nmul_A0800, Nmul_A2324, Nmul_A2764; methane/ammonia monooxygenase subunit C: Nmul_A0177, Nmul_A0798, Nmul_A2326, Nmul_A2467, Nmul_A2766; ammonia monooxygenase subunit A: Nmul_A0799, Nmul_A2325, Nmul_A2765.
Step 2: Hydroxylamine <=> Nitrite. Hydroxylamine + H2O + 4 Ferricytochrome c <=> Nitrite + 4 Ferrocytochrome c + 5 H+ (R10164, EC 1.7.2.6). Catalysed by hydroxylamine dehydrogenase: Nmul_A0805, Nmul_A1082, Nmul_A2662.

UDP-Gal biosynthesis, Gal => UDP-Gal (module M00554, complete in this genome)
Step 1: alpha-D-Galactose <=> alpha-D-Galactose 1-phosphate. ATP + alpha-D-Galactose <=> ADP + alpha-D-Galactose 1-phosphate (R01092, EC 2.7.1.6). Catalysed by galactokinase: Nmul_A1938.
Step 2: alpha-D-Galactose 1-phosphate <=> UDP-alpha-D-galactose. UDP-glucose + alpha-D-Galactose 1-phosphate <=> D-Glucose 1-phosphate + UDP-alpha-D-galactose (R00955, EC 2.7.7.12). Catalysed by UDPglucose--hexose-1-phosphate uridylyltransferase: Nmul_A1939.

Proline degradation, proline => glutamate (module M00970, complete in this genome)
Step 1: L-Proline <=> (S)-1-Pyrroline-5-carboxylate. L-Proline + Quinone <=> (S)-1-Pyrroline-5-carboxylate + Hydroquinone (R01253, EC 1.5.5.2). Catalysed by RHH-type transcriptional regulator, proline utilization regulon repressor / proline dehydrogenase / delta 1-pyrroline-5-carboxylate dehydrogenase: Nmul_A1546.
Step 2: (S)-1-Pyrroline-5-carboxylate <=> L-Glutamate 5-semialdehyde. L-Glutamate 5-semialdehyde <=> (S)-1-Pyrroline-5-carboxylate + H2O (R03314). Non-enzymatic.
Step 3: L-Glutamate 5-semialdehyde <=> L-Glutamate. L-Glutamate 5-semialdehyde + NADP+ + H2O <=> L-Glutamate + NADPH + H+ (R13148, EC 1.2.1.88). Catalysed by RHH-type transcriptional regulator, proline utilization regulon repressor / proline dehydrogenase / delta 1-pyrroline-5-carboxylate dehydrogenase: Nmul_A1546.

beta-Oxidation (module M00087, partly present)
Step 1: Palmitoyl-CoA <=> trans-Hexadec-2-enoyl-CoA. Palmitoyl-CoA + FAD <=> trans-Hexadec-2-enoyl-CoA + FADH2 (R01279, EC 1.3.8.7, 1.3.99.-). Catalysed by acyl-CoA dehydrogenase: Nmul_A0967; acyl-CoA dehydrogenase: Nmul_A0094.
Step 2: trans-Hexadec-2-enoyl-CoA <=> (S)-3-Hydroxyhexadecanoyl-CoA. Reaction R04738. No gene is listed for this step.
Step 3: (S)-3-Hydroxyhexadecanoyl-CoA <=> 3-Oxopalmitoyl-CoA. (S)-3-Hydroxyhexadecanoyl-CoA + NAD+ <=> 3-Oxopalmitoyl-CoA + NADH + H+ (R04737, EC 1.1.1.35). Catalysed by 3-hydroxyacyl-CoA dehydrogenase: Nmul_A0097.
Step 4: 3-Oxopalmitoyl-CoA <=> Tetradecanoyl-CoA + Acetyl-CoA. Tetradecanoyl-CoA + Acetyl-CoA <=> CoA + 3-Oxopalmitoyl-CoA (R03991, EC 2.3.1.16). Catalysed by acetyl-CoA acyltransferase: Nmul_A0098.
Step 5: Tetradecanoyl-CoA <=> trans-Tetradec-2-enoyl-CoA. Tetradecanoyl-CoA + FAD <=> trans-Tetradec-2-enoyl-CoA + FADH2 (R03990, EC 1.3.8.7, 1.3.99.-). Catalysed by acyl-CoA dehydrogenase: Nmul_A0967; acyl-CoA dehydrogenase: Nmul_A0094.
Step 6: trans-Tetradec-2-enoyl-CoA <=> (S)-3-Hydroxytetradecanoyl-CoA. Reaction R04740. No gene is listed for this step.
Step 7: (S)-3-Hydroxytetradecanoyl-CoA <=> 3-Oxotetradecanoyl-CoA. (S)-3-Hydroxytetradecanoyl-CoA + NAD+ <=> 3-Oxotetradecanoyl-CoA + NADH (R04739, EC 1.1.1.35). Catalysed by 3-hydroxyacyl-CoA dehydrogenase: Nmul_A0097.
Step 8: 3-Oxotetradecanoyl-CoA <=> Lauroyl-CoA + Acetyl-CoA. Lauroyl-CoA + Acetyl-CoA <=> CoA + 3-Oxotetradecanoyl-CoA (R03858, EC 2.3.1.16). Catalysed by acetyl-CoA acyltransferase: Nmul_A0098.
Step 9: Lauroyl-CoA <=> 2-trans-Dodecenoyl-CoA. Lauroyl-CoA + FAD <=> 2-trans-Dodecenoyl-CoA + FADH2 (R03857, EC 1.3.8.7, 1.3.99.-). Catalysed by acyl-CoA dehydrogenase: Nmul_A0967; acyl-CoA dehydrogenase: Nmul_A0094.
Step 10: 2-trans-Dodecenoyl-CoA <=> (S)-3-Hydroxydodecanoyl-CoA. Reaction R04170. No gene is listed for this step.
Step 11: (S)-3-Hydroxydodecanoyl-CoA <=> 3-Oxododecanoyl-CoA. (S)-3-Hydroxydodecanoyl-CoA + NAD+ <=> 3-Oxododecanoyl-CoA + NADH + H+ (R04741, EC 1.1.1.35). Catalysed by 3-hydroxyacyl-CoA dehydrogenase: Nmul_A0097.
Step 12: 3-Oxododecanoyl-CoA <=> Decanoyl-CoA + Acetyl-CoA. Decanoyl-CoA + Acetyl-CoA <=> CoA + 3-Oxododecanoyl-CoA (R04742, EC 2.3.1.16). Catalysed by acetyl-CoA acyltransferase: Nmul_A0098.
Step 13: Decanoyl-CoA <=> trans-Dec-2-enoyl-CoA. Decanoyl-CoA + FAD <=> trans-Dec-2-enoyl-CoA + FADH2 (R04754, EC 1.3.8.7, 1.3.99.-). Catalysed by acyl-CoA dehydrogenase: Nmul_A0967; acyl-CoA dehydrogenase: Nmul_A0094.
Step 14: trans-Dec-2-enoyl-CoA <=> (S)-Hydroxydecanoyl-CoA. Reaction R04744. No gene is listed for this step.
Step 15: (S)-Hydroxydecanoyl-CoA <=> 3-Oxodecanoyl-CoA. (S)-Hydroxydecanoyl-CoA + NAD+ <=> 3-Oxodecanoyl-CoA + NADH + H+ (R04743, EC 1.1.1.35). Catalysed by 3-hydroxyacyl-CoA dehydrogenase: Nmul_A0097.
Step 16: 3-Oxodecanoyl-CoA <=> Octanoyl-CoA + Acetyl-CoA. Octanoyl-CoA + Acetyl-CoA <=> CoA + 3-Oxodecanoyl-CoA (R03778, EC 2.3.1.16). Catalysed by acetyl-CoA acyltransferase: Nmul_A0098.
Step 17: Octanoyl-CoA <=> trans-Oct-2-enoyl-CoA. Octanoyl-CoA + FAD <=> trans-Oct-2-enoyl-CoA + FADH2 (R03777, EC 1.3.8.7, 1.3.99.-). Catalysed by acyl-CoA dehydrogenase: Nmul_A0967; acyl-CoA dehydrogenase: Nmul_A0094.
Step 18: trans-Oct-2-enoyl-CoA <=> (S)-3-Hydroxyoctanoyl-CoA. Reaction R04746. No gene is listed for this step.
Step 19: (S)-3-Hydroxyoctanoyl-CoA <=> 3-Oxooctanoyl-CoA. (S)-3-Hydroxyoctanoyl-CoA + NAD+ <=> 3-Oxooctanoyl-CoA + NADH + H+ (R04745, EC 1.1.1.35). Catalysed by 3-hydroxyacyl-CoA dehydrogenase: Nmul_A0097.
Step 20: 3-Oxooctanoyl-CoA <=> Hexanoyl-CoA + Acetyl-CoA. Hexanoyl-CoA + Acetyl-CoA <=> CoA + 3-Oxooctanoyl-CoA (R04747, EC 2.3.1.16). Catalysed by acetyl-CoA acyltransferase: Nmul_A0098.
Step 21: Hexanoyl-CoA <=> trans-Hex-2-enoyl-CoA. Hexanoyl-CoA + FAD <=> trans-Hex-2-enoyl-CoA + FADH2 (R04751, EC 1.3.8.7, 1.3.99.-). Catalysed by acyl-CoA dehydrogenase: Nmul_A0967; acyl-CoA dehydrogenase: Nmul_A0094.
Step 22: trans-Hex-2-enoyl-CoA <=> (S)-Hydroxyhexanoyl-CoA. Reaction R04749. No gene is listed for this step.
Step 23: (S)-Hydroxyhexanoyl-CoA <=> 3-Oxohexanoyl-CoA. (S)-Hydroxyhexanoyl-CoA + NAD+ <=> 3-Oxohexanoyl-CoA + NADH + H+ (R04748, EC 1.1.1.35). Catalysed by 3-hydroxyacyl-CoA dehydrogenase: Nmul_A0097.
Step 24: 3-Oxohexanoyl-CoA <=> Butanoyl-CoA + Acetyl-CoA. Acetyl-CoA + Butanoyl-CoA <=> CoA + 3-Oxohexanoyl-CoA (R01177, EC 2.3.1.16). Catalysed by acetyl-CoA acyltransferase: Nmul_A0098.
Step 25: Butanoyl-CoA <=> Crotonoyl-CoA. Butanoyl-CoA + FAD <=> FADH2 + Crotonoyl-CoA (R01175, EC 1.3.8.7, 1.3.99.-). Catalysed by acyl-CoA dehydrogenase: Nmul_A0967; acyl-CoA dehydrogenase: Nmul_A0094.
Step 26: Crotonoyl-CoA <=> (S)-3-Hydroxybutanoyl-CoA. Reaction R03026. No gene is listed for this step.
Step 27: (S)-3-Hydroxybutanoyl-CoA <=> Acetoacetyl-CoA. (S)-3-Hydroxybutanoyl-CoA + NAD+ <=> Acetoacetyl-CoA + NADH + H+ (R01975, EC 1.1.1.35). Catalysed by 3-hydroxyacyl-CoA dehydrogenase: Nmul_A0097.
Step 28: Acetoacetyl-CoA <=> Acetyl-CoA. 2 Acetyl-CoA <=> CoA + Acetoacetyl-CoA (R00238, EC 2.3.1.16). Catalysed by acetyl-CoA acyltransferase: Nmul_A0098.

Reductive pentose phosphate cycle (Calvin cycle) (module M00165, partly present)
Step 1: CO2 + D-Ribulose 1,5-bisphosphate <=> 3-Phospho-D-glycerate. D-Ribulose 1,5-bisphosphate + CO2 + H2O <=> 2 3-Phospho-D-glycerate (R00024, EC 4.1.1.39). Catalysed by ribulose-bisphosphate carboxylase large chain: Nmul_A0686; ribulose-bisphosphate carboxylase small chain: Nmul_A0685.
Step 2: 3-Phospho-D-glycerate <=> 3-Phospho-D-glyceroyl phosphate. Reaction R01512 (Nmul_A0386), as in step 7 of module M00001.
Step 3: 3-Phospho-D-glyceroyl phosphate <=> D-Glyceraldehyde 3-phosphate. Reaction R01061 (Nmul_A0387), as in step 6 of module M00001.
Step 4: D-Glyceraldehyde 3-phosphate <=> Glycerone phosphate. Reaction R01015 (Nmul_A1089), as in step 5 of module M00001.
Step 5: D-Glyceraldehyde 3-phosphate + Glycerone phosphate <=> D-Fructose 1,6-bisphosphate. Reaction R01068 (Nmul_A1561, Nmul_A0384), as in step 4 of module M00001.
Step 6: D-Fructose 1,6-bisphosphate <=> D-Fructose 6-phosphate. Reaction R00762. No gene is listed for this step.
Step 7: D-Fructose 6-phosphate + D-Glyceraldehyde 3-phosphate <=> D-Erythrose 4-phosphate + D-Xylulose 5-phosphate. Reaction R01067 (Nmul_A0388, Nmul_A0468), as in step 8 of module M00004.
Step 8: D-Erythrose 4-phosphate + Glycerone phosphate <=> Sedoheptulose 1,7-bisphosphate. Sedoheptulose 1,7-bisphosphate <=> Glycerone phosphate + D-Erythrose 4-phosphate (R01829, EC 4.1.2.13). Catalysed by fructose-bisphosphate aldolase, class I: Nmul_A1561; fructose-bisphosphate aldolase, class II: Nmul_A0384.
Step 9: From the product of step 7: D-Erythrose 4-phosphate + D-Fructose 6-phosphate <=> Sedoheptulose 7-phosphate + D-Glyceraldehyde 3-phosphate. Reaction R08575 (Nmul_A1622), as in step 7 of module M00004.
Step 10: From the product of step 8: Sedoheptulose 1,7-bisphosphate <=> Sedoheptulose 7-phosphate. Reaction R01845. No gene is listed for this step.
Step 11: Sedoheptulose 7-phosphate + D-Glyceraldehyde 3-phosphate <=> D-Ribose 5-phosphate + D-Xylulose 5-phosphate. Reaction R01641 (Nmul_A0388, Nmul_A0468), as in step 6 of module M00004.
Step 12: D-Ribose 5-phosphate <=> D-Ribulose 5-phosphate. Reaction R01056 (Nmul_A0436), as in step 5 of module M00004.
Step 13: From the product of step 11: D-Xylulose 5-phosphate <=> D-Ribulose 5-phosphate. Reaction R01529 (Nmul_A2371), as in step 4 of module M00004.
Step 14: D-Ribulose 5-phosphate <=> D-Ribulose 1,5-bisphosphate. ATP + D-Ribulose 5-phosphate <=> ADP + D-Ribulose 1,5-bisphosphate (R01523, EC 2.7.1.19). Catalysed by phosphoribulokinase: Nmul_A0562.

Methionine biosynthesis, aspartate => homoserine => methionine (module M00017, partly present)
Step 1: L-Aspartate <=> 4-Phospho-L-aspartate. Reaction R00480 (Nmul_A1941), as in step 1 of module M00016.
Step 2: 4-Phospho-L-aspartate <=> L-Aspartate 4-semialdehyde. Reaction R02291 (Nmul_A1917), as in step 2 of module M00016.
Step 3: L-Aspartate 4-semialdehyde <=> L-Homoserine. Reaction R01773 (Nmul_A1551), as in step 3 of module M00018. Alternatively: Reaction R01775 (Nmul_A1551), as in step 3 of module M00018.
Step 4: L-Homoserine <=> O-Succinyl-L-homoserine. Succinyl-CoA + L-Homoserine <=> CoA + O-Succinyl-L-homoserine (R01777, EC 2.3.1.46). Catalysed by homoserine O-acetyltransferase/O-succinyltransferase: Nmul_A0221.
Step 5: O-Succinyl-L-homoserine <=> L-Cystathionine. Reaction R03260. No gene is listed for this step.
Step 6: From the product of step 3: L-Homoserine <=> O-Phospho-L-homoserine. Reaction R01771 (Nmul_A0565), as in step 4 of module M00018.
Step 7: O-Phospho-L-homoserine <=> L-Cystathionine. Reaction R13363. No gene is listed for this step.
Step 8: L-Cystathionine <=> L-Homocysteine. L-Cystathionine + H2O <=> L-Homocysteine + Ammonia + Pyruvate (R01286, EC 4.4.1.13). Catalysed by cysteine-S-conjugate beta-lyase: Nmul_A2256.
Step 9: L-Homocysteine <=> L-Methionine. 5-Methyltetrahydrofolate + L-Homocysteine <=> Tetrahydrofolate + L-Methionine (R00946, EC 2.1.1.13). Catalysed by 5-methyltetrahydrofolate--homocysteine methyltransferase: Nmul_A0045. Alternatively: 5-Methyltetrahydropteroyltri-L-glutamate + L-Homocysteine <=> Tetrahydropteroyltri-L-glutamate + L-Methionine (R04405, EC 2.1.1.14). Catalysed by 5-methyltetrahydropteroyltriglutamate--homocysteine methyltransferase: Nmul_A2634.

Photorespiration (module M00532, partly present)
Step 1: D-Ribulose 1,5-bisphosphate <=> 2-Phosphoglycolate + 3-Phospho-D-glycerate. D-Ribulose 1,5-bisphosphate + Oxygen <=> 3-Phospho-D-glycerate + 2-Phosphoglycolate (R03140, EC 4.1.1.39). Catalysed by ribulose-bisphosphate carboxylase large chain: Nmul_A0686; ribulose-bisphosphate carboxylase small chain: Nmul_A0685.
Step 2: 2-Phosphoglycolate <=> Glycolate. 2-Phosphoglycolate + H2O <=> Glycolate + Orthophosphate (R01334, EC 3.1.3.18). Catalysed by phosphoglycolate phosphatase: Nmul_A2370.
Step 3: Glycolate + Oxygen <=> Glyoxylate + Hydrogen peroxide (R00475, EC 1.1.3.15). Catalysed by glycolate dehydrogenase FAD-linked subunit: Nmul_A0173; glycolate dehydrogenase FAD-binding subunit: Nmul_A0174; glycolate dehydrogenase iron-sulfur subunit: Nmul_A0175, Nmul_A0339.
Step 4: Hydrogen peroxide => Oxygen. 2 Hydrogen peroxide <=> Oxygen + 2 H2O (R00009, EC 1.11.1.6). Catalysed by catalase: Nmul_A1515.
Step 5: From the product of step 3: Glyoxylate + L-Glutamate <=> 2-Oxoglutarate + Glycine. Glycine + 2-Oxoglutarate <=> Glyoxylate + L-Glutamate (R00372, EC 2.6.1.44). Catalysed by alanine-glyoxylate transaminase / serine-glyoxylate transaminase / serine-pyruvate transaminase: Nmul_A2538.
  Alternative to step 5: Glyoxylate <=> Glycine. L-Alanine + Glyoxylate <=> Pyruvate + Glycine (R00369, EC 2.6.1.44). Catalysed by alanine-glyoxylate transaminase / serine-glyoxylate transaminase / serine-pyruvate transaminase: Nmul_A2538.
Step 6: Glycine <=> L-Serine. Reaction R00945 (Nmul_A0004), as in step 1 of module M00346.
Step 7: L-Serine + Glyoxylate <=> Hydroxypyruvate + Glycine. Reaction R00588 (Nmul_A2538), as in step 2 of module M00346.
Step 8: Hydroxypyruvate <=> D-Glycerate. Reaction R01388 (Nmul_A1848), as in step 3 of module M00346.
Step 9: D-Glycerate <=> 3-Phospho-D-glycerate. Reaction R01514. No gene is listed for this step.
Step 10: From the product of step 7: Glycine <=> Ammonia. Reaction R01221 (Nmul_A0212, Nmul_A0210, Nmul_A0515, Nmul_A0855, Nmul_A2075, Nmul_A0214, Nmul_A0213), as in step 4 of module M00621.

Riboflavin biosynthesis, plants and bacteria, GTP => riboflavin/FMN/FAD (module M00125, partly present)
Step 1: GTP <=> 2,5-Diamino-6-(5-phospho-D-ribosylamino)pyrimidin-4(3H)-one. GTP + 4 H2O <=> Formate + 2,5-Diamino-6-(5-phospho-D-ribosylamino)pyrimidin-4(3H)-one + 2 Orthophosphate (R00425, EC 3.5.4.25). Catalysed by 3,4-dihydroxy 2-butanone 4-phosphate synthase / GTP cyclohydrolase II: Nmul_A0010.
Step 2: 2,5-Diamino-6-(5-phospho-D-ribosylamino)pyrimidin-4(3H)-one <=> 5-Amino-6-(5'-phosphoribosylamino)uracil. 2,5-Diamino-6-(5-phospho-D-ribosylamino)pyrimidin-4(3H)-one + H2O <=> 5-Amino-6-(5'-phosphoribosylamino)uracil + Ammonia (R03459, EC 3.5.4.26). Catalysed by diaminohydroxyphosphoribosylaminopyrimidine deaminase / 5-amino-6-(5-phosphoribosylamino)uracil reductase: Nmul_A0006.
Step 3: 5-Amino-6-(5'-phosphoribosylamino)uracil <=> 5-Amino-6-(5'-phospho-D-ribitylamino)uracil. 5-Amino-6-(5'-phospho-D-ribitylamino)uracil + NADP+ <=> 5-Amino-6-(5'-phosphoribosylamino)uracil + NADPH + H+ (R03458, EC 1.1.1.193). Catalysed by diaminohydroxyphosphoribosylaminopyrimidine deaminase / 5-amino-6-(5-phosphoribosylamino)uracil reductase: Nmul_A0006.
Step 4: 5-Amino-6-(5'-phospho-D-ribitylamino)uracil <=> 5-Amino-6-(1-D-ribitylamino)uracil. Reaction R07280. No gene is listed for this step.
Step 5: New starting compound: D-Ribulose 5-phosphate <=> L-3,4-Dihydroxybutan-2-one 4-phosphate. D-Ribulose 5-phosphate <=> L-3,4-Dihydroxybutan-2-one 4-phosphate + Formate (R07281, EC 4.1.99.12). Catalysed by 3,4-dihydroxy 2-butanone 4-phosphate synthase / GTP cyclohydrolase II: Nmul_A0010.
Step 6: 5-Amino-6-(1-D-ribitylamino)uracil + L-3,4-Dihydroxybutan-2-one 4-phosphate <=> 6,7-Dimethyl-8-(D-ribityl)lumazine. 5-Amino-6-(1-D-ribitylamino)uracil + L-3,4-Dihydroxybutan-2-one 4-phosphate <=> 6,7-Dimethyl-8-(D-ribityl)lumazine + 2 H2O + Orthophosphate (R04457, EC 2.5.1.78). Catalysed by 6,7-dimethyl-8-ribityllumazine synthase: Nmul_A0011.
Step 7: 6,7-Dimethyl-8-(D-ribityl)lumazine <=> Riboflavin. 2 6,7-Dimethyl-8-(D-ribityl)lumazine <=> Riboflavin + 5-Amino-6-(1-D-ribitylamino)uracil (R00066, EC 2.5.1.9). Catalysed by riboflavin synthase: Nmul_A0009.
Step 8: Riboflavin <=> FMN. ATP + Riboflavin <=> ADP + FMN (R00549, EC 2.7.1.26). Catalysed by riboflavin kinase / FMN adenylyltransferase: Nmul_A2653.
Step 9: FMN <=> FAD. ATP + FMN <=> Diphosphate + FAD (R00161, EC 2.7.7.2). Catalysed by riboflavin kinase / FMN adenylyltransferase: Nmul_A2653.

C5 isoprenoid biosynthesis, non-mevalonate pathway (module M00096, partly present)
Step 1: D-Glyceraldehyde 3-phosphate + Pyruvate <=> 1-Deoxy-D-xylulose 5-phosphate. Pyruvate + D-Glyceraldehyde 3-phosphate <=> 1-Deoxy-D-xylulose 5-phosphate + CO2 (R05636, EC 2.2.1.7). Catalysed by 1-deoxy-D-xylulose-5-phosphate synthase: Nmul_A0236.
Step 2: 1-Deoxy-D-xylulose 5-phosphate <=> 2-C-Methyl-D-erythritol 4-phosphate. 2-C-Methyl-D-erythritol 4-phosphate + NADP+ <=> 1-Deoxy-D-xylulose 5-phosphate + NADPH + H+ (R05688, EC 1.1.1.267). Catalysed by 1-deoxy-D-xylulose-5-phosphate reductoisomerase: Nmul_A0663.
Step 3: 2-C-Methyl-D-erythritol 4-phosphate <=> 4-(Cytidine 5'-diphospho)-2-C-methyl-D-erythritol. 2-C-Methyl-D-erythritol 4-phosphate + CTP <=> 4-(Cytidine 5'-diphospho)-2-C-methyl-D-erythritol + Diphosphate (R05633, EC 2.7.7.60). Catalysed by 2-C-methyl-D-erythritol 4-phosphate cytidylyltransferase: Nmul_A2127.
Step 4: 4-(Cytidine 5'-diphospho)-2-C-methyl-D-erythritol <=> 2-Phospho-4-(cytidine 5'-diphospho)-2-C-methyl-D-erythritol. 4-(Cytidine 5'-diphospho)-2-C-methyl-D-erythritol + ATP <=> 2-Phospho-4-(cytidine 5'-diphospho)-2-C-methyl-D-erythritol + ADP (R05634, EC 2.7.1.148). Catalysed by 4-diphosphocytidyl-2-C-methyl-D-erythritol kinase: Nmul_A0588.
Step 5: 2-Phospho-4-(cytidine 5'-diphospho)-2-C-methyl-D-erythritol <=> 2-C-Methyl-D-erythritol 2,4-cyclodiphosphate. 2-Phospho-4-(cytidine 5'-diphospho)-2-C-methyl-D-erythritol <=> 2-C-Methyl-D-erythritol 2,4-cyclodiphosphate + CMP (R05637, EC 4.6.1.12). Catalysed by 2-C-methyl-D-erythritol 2,4-cyclodiphosphate synthase: Nmul_A2126.
